Pyruvate metabolism in Enterococcus faecalis 7330112 3
Subsystem of AGORA2 Enterococcus faecalis 7330112 3, a genome-scale metabolic model of Enterococcus faecalis 7330112 3, version 2.01. It holds 17 reactions and 23 genes.

- Acetaldehyde + Coenzyme A + Nicotinamide adenine dinucleotide <-> Acetyl-CoA + proton + Nicotinamide adenine dinucleotide - reduced in the cytosol. acetaldehyde dehydrogenase (acetylating) (EC 1.2.1.10), encoded by Q9S_RS10350 or Q9S_RS13755.
- Acetyl-CoA + Carboxybiotin-carboxyl-carrier protein -> Holocarboxylase (biotin covalent bound to Lys residue of apoC) + Malonyl-CoA in the cytosol. Acetyl-CoA:carbon-dioxide ligase (ADP-forming) (EC 6.4.1.2), encoded by Q9S_RS05440 and Q9S_RS05445.
- Acetyl-CoA + Carbon dioxide + Reduced ferredoxin <-> Coenzyme A + Oxidized ferredoxin + proton + Pyruvate in the cytosol. Pyruvate-flavodoxin oxidoreductase (EC 1.2.7.-) (EC 1.2.7.1), encoded by Q9S_RS06650 or Q9S_RS08220.
- Coenzyme A + Pyruvate -> Acetyl-CoA + Formate in the cytosol. pyruvate formate lyase (EC 2.3.1.54), encoded by Q9S_RS10405 or Q9S_RS10410.
- Acetyl-CoA + hydrogenphosphate <-> Acetyl phosphate + Coenzyme A in the cytosol. phosphotransacetylase (EC 2.3.1.8), encoded by Q9S_RS13495.
- Acetate + ATP <-> Acetyl phosphate + ADP in the cytosol. acetate kinase (EC 2.7.2.1), encoded by Q9S_RS08795.
- D-Glyceraldehyde + proton + Nicotinamide adenine dinucleotide - reduced <-> Glycerol + Nicotinamide adenine dinucleotide in the cytosol. alcohol dehydrogenase (glycerol) (EC 1.1.1.1), encoded by Q9S_RS13755 or Q9S_RS10305 or Q9S_RS09405.
- butanol + Nicotinamide adenine dinucleotide <-> Butanal + proton + Nicotinamide adenine dinucleotide - reduced in the cytosol. alcohol dehydrogenase (butanol) (EC 1.1.1.-), encoded by Q9S_RS17480 and unknown gene.
- glycerone + Phosphoenolpyruvate -> Dihydroxyacetone phosphate + Pyruvate in the cytosol. Dihydroxyacetone phosphotransferase (EC 2.7.1.121), encoded by Q9S_RS11305 or Q9S_RS11305 or Q9S_RS11295 or Q9S_RS11300.
- Dihydroxyacetone phosphate -> methylglyoxal + hydrogenphosphate in the cytosol. Methylglyoxal Synthase (EC 4.2.3.3), encoded by Q9S_RS13560.
- Reduced glutathione + methylglyoxal -> (R)-S-lactoylglutathionate(1-) in the cytosol. Lactoylglutathione Lyase (EC 4.4.1.5), encoded by Q9S_RS12390.
- Water + (R)-S-lactoylglutathionate(1-) -> Reduced glutathione + proton + D-lactate in the cytosol. Hydroxyacylglutathione Hydrolase (EC 3.1.2.6), encoded by Q9S_RS07070.
- Water + (S)-lactaldehyde + Nicotinamide adenine dinucleotide -> 2 proton + L-lactate + Nicotinamide adenine dinucleotide - reduced in the cytosol. Lactaldehyde Dehydrogenase (EC 1.2.1.22), encoded by Q9S_RS17760.
- 2 Ferricytochrome c + L-lactate -> 2 Ferrocytochrome C + 2 proton + Pyruvate in the cytosol. L-Lactate dehydrogenase, irreversible, encoded by Q9S_RS14960 or Q9S_RS17765.
- L-lactate + Ubiquinone-8 -> Pyruvate + Ubiquinol-8 in the cytosol. L-Lactate dehydrogenase (ubiquinone) (EC 1.1.2.3), encoded by Q9S_RS17765 or Q9S_RS14960.
- L-lactate + Menaquinone 8 -> Menaquinol 8 + Pyruvate in the cytosol. L-Lactate dehydrogenase (menaquinone) (EC 1.1.2.3), encoded by Q9S_RS14960 or Q9S_RS17765.
- L-malate + Nicotinamide adenine dinucleotide phosphate -> Carbon dioxide + Nicotinamide adenine dinucleotide phosphate - reduced + Pyruvate in the cytosol. Malic Enzyme (NADP) (EC 1.1.1.40), encoded by Q9S_RS12065.